Valine, leucine and isoleucine degradation in Helicobacter pylori oki673
Subsystem of 1382925.3 (emmamglass/PATHGENN), a genome-scale metabolic model of Helicobacter pylori oki673. It holds 7 reactions and 2 genes.
The model file names no subsystems; reactions are grouped by the subsystem or pathway that their identifiers have in BiGG, VMH, KEGG or MetaCyc, so a group may be only a fragment of its pathway.
Identifiers like hpye:HPOKI154_07345 are KEGG genes, often of other species, which seem to stand in for this genome's matching genes.

- L-Valine + 2-Oxoglutarate <-> L-Glutamate + 3-Methyl-2-oxobutanoate in the cytosol. Valine Transaminase (EC 2.6.1.42, 2.6.1.6), encoded by hpye:HPOKI154_07345.
- L-Isoleucine + 2-Oxoglutarate <-> L-Glutamate + 3MOP in the cytosol. Isoleucine Transaminase (EC 2.6.1.42), encoded by hpye:HPOKI154_07345.
- L-Leucine + 2-Oxoglutarate <-> L-Glutamate + 4MOP in the cytosol. BRANCHED-CHAINAMINOTRANSFERLEU-RXN (EC 2.6.1.42, 2.6.1.6, 2.6.1.67), encoded by hpye:HPOKI154_07345.
- 4MOP + TPP + H+ <-> 3-Methyl-1-hydroxybutyl-TPP + CO2 in the cytosol. 3-methyl-2-oxobutanoate dehydrogenase, 4-Methyl-2-oxopentanoate transforming (EC 1.2.4.4), encoded by vbs:EGM51_15505.
- 3MOP + TPP + H+ <-> 2-Methyl-1-hydroxybutyl-TPP + CO2 in the cytosol. 3-methyl-2-oxobutanoate dehydrogenase, 3-Methyl-2-oxopentanoate transforming (EC 1.2.4.4), encoded by vbs:EGM51_15505.
- TPP + H+ + 3-Methyl-2-oxobutanoate <-> CO2 + 2-Methyl-1-hydroxypropyl-TPP in the cytosol. 3-methyl-2-oxobutanoate dehydrogenase (EC 1.2.4.4), encoded by vbs:EGM51_15505.
- 2-Methyl-1-hydroxypropyl-TPP + Lipoamide <-> TPP + S-(2-Methylpropionyl)-dihydrolipoamide in the cytosol. 3-methyl-2-oxobutanoate dehydrogenase, 2-Methyl-1-hydroxypropyl-ThPP transforming (EC 1.2.4.4), encoded by vbs:EGM51_15505.